P. fluorescens SBW25 genome-scale model (Fxe/biomodels): Glycolate metabolism
Organism: an organism or community that the file does not name
4 reactions.

reaction | equation | compartment | EC | gene rule | PMID
2-hydroxy-3-oxopropionate reductase | glycerate + NAD+ <=> H+ + NADH + tartronate semialdehyde | cytoplasm | 1.1.1.60 | - | -
hydroxypyruvate isomerase | hydroxypyruvate <=> tartronate semialdehyde | cytoplasm | 5.3.1.22 | - | -
Glycolate oxidase subunit | glycolate + O2 => glyoxylate + H2O2 | cytoplasm | 1.1.3.15 | - | -
glyoxylate carboligase | 2 glyoxylate => CO2 + tartronate semialdehyde | cytoplasm | 4.1.1.47 | - | -